Path2Models BMID000000142170: Galactose metabolism
Organism: Clostridium stercorarium subsp. stercorarium (strain ATCC 35414 / DSM 8532 / NCIMB 11754)
21 reactions and 13 genes.
The model assigns no subsystems; reactions are grouped by the KEGG pathway of their KEGG reaction, so a group may be only a fragment of its pathway. Arrows are two-way because the pipeline did not curate directions.

1. alpha-D-Glucose 1-phosphate 1,6-phosphomutase (MNXR34277_i), EC 5.4.2.10, 5.4.2.2, 5.4.2.5, 5.4.2.6, 5.4.2.8
   alpha-D-glucose 6-phosphate(2-) <=> alpha-D-glucose 1-phosphate(2-)  (intracellular)
   Genes: Cst_c14620

2. UTP:alpha-D-glucose-1-phosphate uridylyltransferase (MNXR37123_i), EC 2.7.7.9
   H(+) + diphosphate(3-) + UDP-D-glucose(2-) <=> H(+) + UTP (3-) + alpha-D-glucose 1-phosphate(2-)  (intracellular)
   Genes: Cst_c03280

3. UDP-glucose:alpha-D-galactose-1-phosphate uridylyltransferase (MNXR56013_i), EC 2.7.7.12
   alpha-D-galactose 1-phosphate(2-) + UDP-D-glucose(2-) <=> alpha-D-glucose 1-phosphate(2-) + UDP-alpha-D-galactose  (intracellular)
   Genes: Cst_c22870

4. UDP-glucose 4-epimerase (MNXR55998_i), EC 5.1.3.2
   UDP-D-glucose(2-) <=> UDP-alpha-D-galactose  (intracellular)
   Genes: Cst_c22850

5. UTP:alpha-D-galactose-1-phosphate uridylyltransferase (MNXR55540_i), EC 2.7.7.10
   H(+) + diphosphate(3-) + UDP-alpha-D-galactose <=> H(+) + UTP (3-) + alpha-D-galactose 1-phosphate(2-)  (intracellular)
   Genes: Cst_c22870

6. ATP:D-galactose 1-phosphotransferase (MNXR32659_i), EC 2.7.1.6
   H(+) + alpha-D-galactose 1-phosphate(2-) + ADP <=> ATP + D-galactopyranose  (intracellular)
   Genes: Cst_c22860

7. R03634 (MNXR35877_i), EC 3.2.1.22
   raffinose + D-galactopyranose <=> stachyose + H2O  (intracellular)
   Genes: Cst_c04430 or Cst_c08480 or Cst_c16450

8. R05549 (MNXR59878_i), EC 3.2.1.22
   melibiose + D-galactopyranose <=> manninotriose + H2O  (intracellular)
   Genes: Cst_c04430 or Cst_c08480 or Cst_c16450

9. Raffinose galactohydrolase (MNXR32322_i), EC 3.2.1.22
   H2O + raffinose <=> sucrose + D-galactopyranose  (intracellular)
   Genes: Cst_c04430 or Cst_c08480 or Cst_c16450

10. Galactosylglycerol galactohydrolase (MNXR31560_i), EC 3.2.1.22
   H2O + 3-beta-D-galactosyl-sn-glycerol <=> alditol + D-galactopyranose  (intracellular)
   Genes: Cst_c04430 or Cst_c08480 or Cst_c16450

11. Epimelibiose galactohydrolase (MNXR31168_i), EC 3.2.1.22
   H2O + Epimelibiose <=> D-mannopyranose + D-galactopyranose  (intracellular)
   Genes: Cst_c04430 or Cst_c08480 or Cst_c16450

12. Melibiitol galactohydrolase (MNXR55703_i), EC 3.2.1.22
   H2O + 1-O-β-D-glucopyranosyl-D-mannitol <=> D-glucitol + D-galactopyranose  (intracellular)
   Genes: Cst_c04430 or Cst_c08480 or Cst_c16450

13. 3-O-alpha-D-Galactosyl-1D-myo-inositol galactohydrolase (MNXR31508_i), EC 3.2.1.22
   H2O + alpha-D-galactosyl-(1->3)-1D-myo-inositol <=> myo-inositol + D-galactopyranose  (intracellular)
   Genes: Cst_c04430 or Cst_c08480 or Cst_c16450

14. melibiose galactohydrolase (MNXR31035_i), EC 3.2.1.20, 3.2.1.22
   melibiose + H2O <=> D-glucopyranose + D-galactopyranose  (intracellular)
   Genes: Cst_c04430 or Cst_c08480 or Cst_c16450

15. sucrose glucohydrolase (MNXR55928_i), EC 3.2.1.10, 3.2.1.20, 3.2.1.26, 3.2.1.48
   sucrose + H2O <=> beta-D-fructofuranose + D-glucopyranose  (intracellular)
   Genes: Cst_c09800

16. UTP:D-Tagatose 6-phosphate 1-phosphotransferase (MNXR59464_i), EC 2.7.1.11
   2 H(+) + D-tagatose 1,6-bisphosphate + UDP <=> UTP (3-) + D-tagatofuranose 6-phosphate(2-)  (intracellular)
   Genes: Cst_c06730 or Cst_c14890 or Cst_c21270

17. ATP:D-tagatose-6-phosphate 1-phosphotransferase (MNXR4173_i), EC 2.7.1.11, 2.7.1.144, 2.7.1.145, 2.7.1.56
   H(+) + D-tagatose 1,6-bisphosphate + ADP <=> ATP + D-tagatofuranose 6-phosphate(2-)  (intracellular)
   Genes: Cst_c06730 or Cst_c14890 or Cst_c21270

18. CTP:D-Tagatose 6-phosphate 1-phosphotransferase (MNXR59463_i), EC 2.7.1.11
   2 H(+) + D-tagatose 1,6-bisphosphate + CDP <=> CTP(3-) + D-tagatofuranose 6-phosphate(2-)  (intracellular)
   Genes: Cst_c06730 or Cst_c14890 or Cst_c21270

19. ITP:D-Tagatose 6-phosphate 1-phosphotransferase (MNXR59465_i), EC 2.7.1.11
   2 H(+) + D-tagatose 1,6-bisphosphate + IDP <=> ITP(3-) + D-tagatofuranose 6-phosphate(2-)  (intracellular)
   Genes: Cst_c06730 or Cst_c14890 or Cst_c21270

20. ATP:alpha-D-glucose 6-phosphotransferase (MNXR14890_i), EC 2.7.1.1, 2.7.1.2
   H(+) + alpha-D-glucose 6-phosphate(2-) + ADP <=> ATP + alpha-D-glucose  (intracellular)
   Genes: Cst_c02940

21. alpha-D-Glucose 6-phosphate phosphohydrolase (MNXR14892_i), EC 3.1.3.9
   H2O + alpha-D-glucose 6-phosphate(2-) <=> phosphate + alpha-D-glucose  (intracellular)
   Genes: Cst_c02940

Genes: Cst_c14620, Cst_c02940, Cst_c03280, Cst_c04430, Cst_c08480, Cst_c16450, Cst_c06730, Cst_c14890, Cst_c21270, Cst_c09800, Cst_c22850, Cst_c22870, Cst_c22860